One subsystem of blankName (saracardoso/Metabolic_Models), a genome-scale metabolic model of Homo sapiens: 49 reactions and 16 genes.

1. MAR08275, EC 2.4.1.206
   LacCer pool + UDP-N-acetylglucosamine => H+ + lc3Cer + UDP  (Golgi apparatus)
   Genes: B3GNT5

2. MAR08276, EC 2.4.1.-
   lc3Cer + UDP-galactose => H+ + lc4Cer + UDP  (Golgi apparatus)
   Genes: B3GALT5

3. MAR08262, EC 2.4.1.69
   GDP-L-fucose + lc4Cer => GDP + H+ + type I H glycolipid  (Golgi apparatus)
   Genes: FUT1 or FUT2

4. MAR08263
   type I H glycolipid + UDP-N-acetyl-D-galactosamine => H+ + type I A glycolipid + UDP  (Golgi apparatus)
   Genes: ABO

5. MAR08264, EC 2.4.1.65
   GDP-L-fucose + type I A glycolipid => fucacgalfucgalacglcgalgluside heparan sulfate + GDP + H+  (Golgi apparatus)
   Genes: FUT5 or FUT6 or FUT3

6. MAR08267, EC 2.4.1.40
   type I H glycolipid + UDP-galactose => H+ + type I B glycolipid + UDP  (Golgi apparatus)
   Genes: ABO

7. MAR08268, EC 2.4.1.65
   GDP-L-fucose + type I B glycolipid => fucgalfucgalacglcgalgluside heparan sulfate + GDP + H+  (Golgi apparatus)
   Genes: FUT5 or FUT6 or FUT3

8. MAR08271, EC 2.4.1.65
   GDP-L-fucose + type I H glycolipid => GDP + glycolipid + H+  (Golgi apparatus)
   Genes: FUT5 or FUT6 or FUT3

9. Fucosyltransferase 3 (Galactoside 3 (4)-L-Fucosyltransferase, Lewis Blood Group Included) 1, EC 2.4.1.65
   GDP-L-fucose + type I H glycolipid => GDP + H+ + Leb Glycolipid  (Golgi apparatus)
   Genes: FUT3
   Evidence: PMID 12424536, 12493760, 1977660

10. MAR08318, EC 2.4.99.6
   CMP-N-acetylneuraminate + lc4Cer => acngalacglcgalgluside heparan sulfate + CMP + H+  (Golgi apparatus)
   Genes: ST3GAL4 or ST3GAL3

11. MAR08319
   acngalacglcgalgluside heparan sulfate + GDP-L-fucose => GDP + H+ + IV3Neu5Ac,III4Fuc-Lc4Cer  (Golgi apparatus)
   Genes: FUT3

12. MAR08277, EC 2.4.1.-
   lc3Cer + UDP-galactose => H+ + lactoneotetraosylceramide + UDP  (Golgi apparatus)
   Genes: B3GNT3

13. MAR08278, EC 2.4.1.-
   lactoneotetraosylceramide + UDP-N-acetylglucosamine => H+ + nLc5Cer + UDP  (Golgi apparatus)
   Genes: B3GNT2

14. MAR08279, EC 2.4.1.-
   nLc5Cer [Golgi apparatus] + UDP-galactose [Golgi apparatus] => H+ [Golgi apparatus] + nLc6Cer [cytosol] + UDP [Golgi apparatus]
   Genes: B3GNT3 Closed in the default model.

15. UDP-GlcNac:Betagal Beta-1, 3-N-Acetylglucosaminyltransferase 3, Golgi Apparatus
   nLc5Cer + UDP-galactose => H+ + nLc6Cer + UDP  (Golgi apparatus)
   Genes: B3GNT3
   Evidence: PMID 10072769

16. MAR08291, EC 2.4.1.69
   GDP-L-fucose + nLc6Cer => GDP + H+ + VI2Fuc-nLc6  (Golgi apparatus)
   Genes: FUT1 or FUT2 Closed in the default model.

17. MAR08292, EC 2.4.1.40
   UDP-N-acetyl-D-galactosamine + VI2Fuc-nLc6 => acgalfucgalacglcgal14acglcgalgluside heparan sulfate + H+ + UDP  (Golgi apparatus)
   Genes: ABO Closed in the default model.

18. MAR08293, EC 2.4.1.-
   acgalfucgalacglcgal14acglcgalgluside heparan sulfate + UDP-galactose => galacgalfucgalacglcgal14acglcgalgluside heparan sulfate + H+ + UDP  (Golgi apparatus)
   Genes: B3GNT3 Closed in the default model.

19. MAR08294, EC 2.4.1.69
   galacgalfucgalacglcgal14acglcgalgluside heparan sulfate + GDP-L-fucose => fucgalacgalfucgalacglcgal14acglcgalgluside heparan sulfate + GDP + H+  (Golgi apparatus)
   Genes: FUT1 or FUT2 Closed in the default model.

20. MAR08295, EC 2.4.1.40
   fucgalacgalfucgalacglcgal14acglcgalgluside heparan sulfate + UDP-N-acetyl-D-galactosamine => H+ + type IIIAb + UDP  (Golgi apparatus)
   Genes: ABO Closed in the default model.

21. MAR08298, EC 2.4.1.40
   UDP-galactose + VI2Fuc-nLc6 => galfucgalacglcgal14acglcgalgluside heparan sulfate + H+ + UDP  (Golgi apparatus)
   Genes: ABO Closed in the default model.

22. MAR08330, EC 2.4.1.-
   GDP-L-fucose + VI2Fuc-nLc6 => fucfucgalacglcgal14acglcgalgluside heparan sulfate + GDP + H+  (Golgi apparatus)
   Genes: FUT9 Closed in the default model.

23. MAR08331, EC 2.4.1.-
   fucfucgalacglcgal14acglcgalgluside heparan sulfate + GDP-L-fucose => fucfucfucgalacglcgal14acglcgalgluside heparan sulfate + GDP + H+  (Golgi apparatus)
   Genes: FUT9 Closed in the default model.

24. MAR08305
   nLc6Cer + UDP-N-acetylglucosamine => H+ + nLc7Cer + UDP  (Golgi apparatus)
   Genes: B3GNT2

25. MAR08306, EC 2.4.1.-
   nLc7Cer + UDP-galactose => H+ + nLc8Cer + UDP  (Golgi apparatus)
   Genes: B3GNT3

26. MAR08307, EC 2.4.1.-
   GDP-L-fucose + nLc8Cer => fucgalacglc13galacglcgal14acglcgalgluside heparan sulfate + GDP + H+  (Golgi apparatus)
   Genes: FUT9

27. MAR08308, EC 2.4.1.-
   fucgalacglc13galacglcgal14acglcgalgluside heparan sulfate + GDP-L-fucose => fucfucgalacglc13galacglcgal14acglcgalgluside heparan sulfate + GDP + H+  (Golgi apparatus)
   Genes: FUT9

28. MAR08309, EC 2.4.1.-
   fucfucgalacglc13galacglcgal14acglcgalgluside heparan sulfate + GDP-L-fucose => fucfucfucgalacglc13galacglcgal14acglcgalgluside heparan sulfate + GDP + H+  (Golgi apparatus)
   Genes: FUT9

29. MAR08316, EC 2.4.1.150
   nLc6Cer + UDP-N-acetylglucosamine => G00077 + H+ + UDP  (Golgi apparatus)
   Genes: GCNT2

30. MAR08317, EC 2.4.1.-
   G00077 [Golgi apparatus] + UDP-galactose [Golgi apparatus] => H+ [cytosol] + iso-nLc8Cer [cytosol] + UDP [Golgi apparatus]
   Genes: B3GNT3

31. UDP-GlcNac:Betagal Beta-1, 3-N-Acetylglucosaminyltransferase 3, Golgi Apparatus
   G00077 + UDP-galactose => H+ + UDP + I-Antigen  (Golgi apparatus)
   Genes: B3GNT3
   Evidence: PMID 10072769 Closed in the default model.

32. Galactoside 2-Alpha-L-Fucosyltransferase 1, EC 2.4.1.69
   2 GDP-L-fucose + I-Antigen => fucfucgalacglcgalacglcgal14acglcgalgluside heparan sulfate + 2 GDP + 2 H+  (Golgi apparatus)
   Genes: FUT1
   Evidence: PMID 2118655 Closed in the default model.

33. MAR08302, EC 2.4.1.40
   fucfucgalacglcgalacglcgal14acglcgalgluside heparan sulfate + 2 UDP-galactose => galgalfucfucgalacglcgalacglcgal14acglcgalgluside heparan sulfate + 2 H+ + 2 UDP  (Golgi apparatus)
   Genes: ABO Closed in the default model.

34. MAR08332, EC 2.4.1.-
   GDP-L-fucose + nLc6Cer => GDP + H+ + V3Fuc-nLc6Cer  (Golgi apparatus)
   Genes: FUT9 Closed in the default model.

35. MAR08333, EC 2.4.1.-
   GDP-L-fucose + V3Fuc-nLc6Cer => fucfuc132galacglcgal14acglcgalgluside heparan sulfate + GDP + H+  (Golgi apparatus)
   Genes: FUT9 Closed in the default model.

36. MAR08334, EC 2.4.1.-
   GDP-L-fucose + nLc6Cer => GDP + H+ + III3Fuc-nLc6Cer  (Golgi apparatus)
   Genes: FUT9 Closed in the default model.

37. MAR08337, EC 2.4.99.10
   CMP-N-acetylneuraminate + nLc6Cer => CMP + H+ + VI3NeuAc-nLc6Cer  (Golgi apparatus)
   Genes: ST3GAL6 Closed in the default model.

38. MAR08280, EC 2.4.1.69
   GDP-L-fucose + lactoneotetraosylceramide => GDP + H+ + type II H glycolipid  (Golgi apparatus)
   Genes: FUT1 or FUT2 Closed in the default model.

39. MAR08281, EC 2.4.1.40
   type II H glycolipid + UDP-galactose => galfuc12gal14acglcgalgluside heparan sulfate + H+ + UDP  (Golgi apparatus)
   Genes: ABO Closed in the default model.

40. MAR08284, EC 2.4.1.40
   type II H glycolipid + UDP-N-acetyl-D-galactosamine => acgalfuc12gal14acglcgalgluside heparan sulfate + H+ + UDP  (Golgi apparatus)
   Genes: ABO Closed in the default model.

41. MAR08285, EC 2.4.1.-
   acgalfuc12gal14acglcgalgluside heparan sulfate + UDP-galactose => galacgalfuc12gal14acglcgalgluside heparan sulfate + H+ + UDP  (Golgi apparatus)
   Genes: B3GNT3 Closed in the default model.

42. MAR08286, EC 2.4.1.69
   galacgalfuc12gal14acglcgalgluside heparan sulfate + GDP-L-fucose => GDP + H+ + type III H glycolipid  (Golgi apparatus)
   Genes: FUT1 or FUT2 Closed in the default model.

43. MAR08288, EC 2.4.1.40
   type III H glycolipid + UDP-N-acetyl-D-galactosamine => H+ + type III A glycolipid + UDP  (Golgi apparatus)
   Genes: ABO Closed in the default model.

44. MAR08287, EC 2.4.1.-
   GDP-L-fucose + type II H glycolipid => GDP + glycolipid + H+  (Golgi apparatus)
   Genes: FUT9 Closed in the default model.

45. Alpha- (1, 3)-Fucosyltransferase, EC 2.4.1.152
   GDP-L-fucose + type II H glycolipid => GDP + H+ + Ley Glycolipid  (Golgi apparatus)
   Genes: FUT9
   Evidence: PMID 10386598 Closed in the default model.

46. MAR08322, EC 2.4.1.-
   GDP-L-fucose + lactoneotetraosylceramide => GDP + H+ + lacto-N-fucopentaosyl-III-ceramide  (Golgi apparatus)
   Genes: FUT9 Closed in the default model.

47. MAR08325, EC 2.4.99.10
   CMP-N-acetylneuraminate + lactoneotetraosylceramide => CMP + H+ + sialyl-3-paragloboside  (Golgi apparatus)
   Genes: ST3GAL6 Closed in the default model.

48. MAR08326, EC 2.4.1.-
   GDP-L-fucose + sialyl-3-paragloboside => GDP + H+ + IV3NeuAc,III3Fuc-nLc4Cer  (Golgi apparatus)
   Genes: FUT9 Closed in the default model.

49. MAR08327, EC 2.4.99.-
   CMP-N-acetylneuraminate + sialyl-3-paragloboside => 3,8-LD1 + CMP + H+  (Golgi apparatus)
   Genes: ST8SIA5 Closed in the default model.

Subsystem: Blood group biosynthesis